One subsystem of JB_bin_5_pep (JianfengLiu1/Biohydrogen_GEMs_iMeta), a genome-scale metabolic model of an organism or community that the file does not name: 1 reaction.
The model file names no subsystems; reactions are grouped by the subsystem or pathway that their identifiers have in BiGG, VMH, KEGG or MetaCyc, so a group may be only a fragment of its pathway.

Boundary reactions, cytosol, leaves the system: 4-Hydroxy-benzyl alcohol.

Subsystem: Intracellular demand